# De Novo Triacylglycerol Biosynthesis TG(14:0/22:4(7Z,10Z,13Z,16Z)/22:6(4Z,7Z,10Z,13Z,16Z,19Z)) (SMP0088332, PW089351)

Organism: Rattus norvegicus
Category: Metabolic

## Description
A triglyceride (TG, triacylglycerol, TAG, or triacylglyceride) is an ester derived from glycerol and three fatty acids. Triglycerides are the main constituents of body fat in humans and other animals, as well as vegetable fat. They are also present in the blood to enable the bidirectional transference of adipose fat and blood glucose from the liver, and are a major component of human skin oils (Wikipedia). De novo biosynthesis of triglycerides is also known as the phosphatidic acid pathway, and it is mainly associated with the liver and adipose tissue. All membrane-localized enzymes are coloured dark green in the image. First, dihydroxyacetone phosphate (or glycerone phosphate) from glycolysis is used by the cytosolic enzyme glycerol-3-phosphate dehydrogenase [NAD(+)] to synthesize sn-glycerol 3-phosphate. Second, the mitochondrial outer membrane enzyme glycerol-3-phosphate acyltransferase esterifies an acyl-group to the sn-1 position of sn-glycerol 3-phosphate to form 1-acyl-sn-glycerol 3-phosphate (lysophosphatidic acid or LPA). The next three steps are localized to the endoplasmic reticulum membrane. The enzyme 1-acyl-sn-glycerol-3-phosphate acyltransferase converts LPA into phosphatidic acid (1,2-diacyl-sn-glycerol 3-phosphate) by esterifying an acyl-group to the sn-2 position of the glycerol backbone. Next, magnesium-dependent phosphatidate phosphatase catalyzes the conversion of phosphatidic acid into diacylglycerol. Last, the enzyme diacylglycerol O-acyltransferase synthesizes triacylglycerol from diacylglycerol and a fatty acyl-CoA.

## Steps
1. NADH + Dihydroxyacetone phosphate + Hydrogen Ion => NAD + Glycerol 3-phosphate; catalyst: Glycerol-3-phosphate dehydrogenase [NAD(+)], cytoplasmic (Gpd1l)
2. Tetradecanoyl-CoA + Glycerol 3-phosphate => Coenzyme A + LPA(14:0/0:0); catalyst: Glycerol-3-phosphate acyltransferase 2, mitochondrial (Gpat2)
3. Transport: LPA(14:0/0:0) [Mitochondrial Outer Membrane] => LPA(14:0/0:0) [Endoplasmic Reticulum Membrane]
4. LPA(14:0/0:0) + Adrenoyl-CoA => Coenzyme A + PA(14:0/22:4(7Z,10Z,13Z,16Z)); catalyst: 1-acylglycerol-3-phosphate O-acyltransferase 1
5. Water + PA(14:0/22:4(7Z,10Z,13Z,16Z)) => DG(14:0/22:4(7Z,10Z,13Z,16Z)/0:0) + Phosphate; catalyst: Lipin 2
6. Docosahexaenoyl-CoA + DG(14:0/22:4(7Z,10Z,13Z,16Z)/0:0) => Coenzyme A + TG(14:0/22:4(7Z,10Z,13Z,16Z)/22:6(4Z,7Z,10Z,13Z,16Z,19Z)); catalyst: Diacylglycerol O-acyltransferase (Dgat1)

## Linked pathways
Glycolysis via Dihydroxyacetone phosphate

## Proteins
Glycerol-3-phosphate dehydrogenase [NAD(+)] (Gpd1l, D3ZAP9); Glycerol-3-phosphate acyltransferase 2, mitochondrial (Gpat2, D3ZI76); 1-acylglycerol-3-phosphate O-acyltransferase 1; Lipin 2; Diacylglycerol O-acyltransferase 1 (Dgat1, Q9ERM3)

## Metabolites
Adrenoyl-CoA; Coenzyme A; DG(14:0/22:4(7Z,10Z,13Z,16Z)/0:0); Dihydroxyacetone phosphate; Docosahexaenoyl-CoA; Glycerol 3-phosphate; Hydrogen Ion; LPA(14:0/0:0); NAD; NADH; PA(14:0/22:4(7Z,10Z,13Z,16Z)); Phosphate; TG(14:0/22:4(7Z,10Z,13Z,16Z)/22:6(4Z,7Z,10Z,13Z,16Z,19Z)); Tetradecanoyl-CoA; Water